Ubiquinone and other terpenoid-quinone biosynthesis in Parascardovia denticolens IPLA 20019
Subsystem of AGORA2 Parascardovia denticolens IPLA 20019, a genome-scale metabolic model of Parascardovia denticolens IPLA 20019, version 2.01. It holds 12 reactions.
Reactions are grouped by the subsystem they have in other AGORA2 strains.

- 4-hydroxybenzoate + all-trans-Octaprenyl diphosphate → 3-Octaprenyl-4-hydroxybenzoate + Diphosphate in the cytoplasm. Hydroxybenzoate octaprenyltransferase (EC 2.5.1.39), no gene assigned.
- 3-Octaprenyl-4-hydroxybenzoate + H+ → 2-Octaprenylphenol + CO2 in the cytoplasm. Octaprenyl-hydroxybenzoate decarboxylase (EC 4.1.1.-), no gene assigned.
- 2-Octaprenylphenol + 2 ATP + 3 H2O + NAD+ → 2-Octaprenyl-6-hydroxyphenol + 2 ADP + 3 H+ + NADH + 2 phosphate in the cytoplasm. 2-Octaprenylphenol hydroxylase (anaerobic), no gene assigned.
- 2-Octaprenyl-6-hydroxyphenol + S-Adenosyl-L-methionine → 2-Octaprenyl-6-methoxyphenol + S-Adenosyl-L-homocysteine + H+ in the cytoplasm. 2-octaprenyl-6-hydroxyphenol methylase (EC 2.1.1.222, 2.1.1.64), no gene assigned.
- 2-Octaprenyl-6-methoxyphenol + 2 ATP + 3 H2O + NAD+ → 2-Octaprenyl-6-methoxy-1,4-benzoquinol + 2 ADP + 3 H+ + NADH + 2 phosphate in the cytoplasm. 2-octaprenyl-6-methoxyphenol hydroxylase (anaerobic) (EC 1.14.13.-), no gene assigned.
- 2-Octaprenyl-6-methoxy-1,4-benzoquinol + S-Adenosyl-L-methionine → 2-Octaprenyl-3-methyl-6-methoxy- 1,4-benzoquinol + S-Adenosyl-L-homocysteine + H+ in the cytoplasm. 2-Octaprenyl-6-methoxy-benzoquinol methylase (EC 2.1.1.201), no gene assigned.
- 2-Octaprenyl-3-methyl-6-methoxy- 1,4-benzoquinol + 2 ATP + 3 H2O + NAD+ → 2-Octaprenyl-3-methyl-5-hydroxy-6-methoxy-1,4-benzoquinol + 2 ADP + 3 H+ + NADH + 2 phosphate in the cytoplasm. 2-Octaprenyl-3-methyl-6-methoxy-1,4-benzoquinol hydroxylase (anaerobic) (EC 1.14.13.-), no gene assigned.
- 2-Octaprenyl-3-methyl-5-hydroxy-6-methoxy-1,4-benzoquinol + S-Adenosyl-L-methionine → S-Adenosyl-L-homocysteine + H+ + Ubiquinol-8 in the cytoplasm. 3-Dimethylubiquinonol 3-methyltransferase (EC 2.1.1.64), no gene assigned.
- S-Adenosyl-L-homocysteine + H+ + Menaquinone 7 → 2-Demethylmenaquinone 7 + S-Adenosyl-L-methionine in the cytoplasm. S-adenosylmethione:2-demthylmenaquinone methyltransferase (menaquinone 7), reversed (EC 2.1.1.163), no gene assigned.
- 2-Demethylmenaquinone 7 + CO2 + NADH + Diphosphate → 1,4-Dihydroxy-2-naphthoate + all-trans-Heptaprenyl diphosphate + NAD+ in the cytoplasm. 1,4-dihydroxy-2-naphthoate polyprenyltransferase (EC 2.5.1.74), no gene assigned.
- 1,4-Dihydroxy-2-naphthoate + H+ + all-trans-Octaprenyl diphosphate → 2-Demethylmenaquinol 8 + CO2 + Diphosphate in the cytoplasm. 1,4-dihydroxy-2-naphthoate octaprenyltransferase (EC 2.5.1.74), no gene assigned.
- 2-Demethylmenaquinone 8 + S-Adenosyl-L-methionine → S-Adenosyl-L-homocysteine + H+ + Menaquinone 8 in the cytoplasm. S-adenosylmethione:2-demthylmenaquinone methyltransferase (menaquinone 8), no gene assigned.